A KEGG organism pathway
Organism: Paenibacillus polymyxa SQR-21 (Prokaryotes > Bacteria > Bacilli > Paenibacillus)
Genes are placed on KEGG's reference pathway by orthology. The organism may not use every step.

## Genes
  rpoB (PPSQR21_045440): DNA-directed RNA polymerase subunit beta [K03043; EC 2.7.7.6]
  rpoC (PPSQR21_045430): DNA-directed RNA polymerase subunit beta [K03046; EC 2.7.7.6]
  rpoA (PPSQR21_045080): DNA-directed RNA polymerase subunit alpha [K03040; EC 2.7.7.6]
  rpoZ (PPSQR21_030840): DNA-directed RNA polymerase omega subunit (transcriptase omega chain) [K03060; EC 2.7.7.6]
  rpoE (PPSQR21_001330): DNA-directed RNA polymerase subunit delta [K03048]

This pathway is RNA polymerase - Paenibacillus polymyxa SQR-21.
KEGG pathway ppq03020
Class: Genetic Information Processing > Transcription
